Pathway: Biosynthesis of various plant secondary metabolites - Helicobacter pylori UM299
KEGG pathway hpym00999
Organism: Helicobacter pylori UM299 (Prokaryotes > Bacteria > Campylobacterota > Helicobacter)
Projected from a reference pathway through KEGG orthologs, so not all of it need apply to this organism.
Class: Metabolism > Biosynthesis of other secondary metabolites

Reactions
  L-Methionine => S-Adenosyl-L-methionine. Orthophosphate + Diphosphate + S-Adenosyl-L-methionine <=> ATP + L-Methionine + H2O (R00177, EC 2.5.1.6). Catalysed by S-adenosylmethionine synthetase: K749_04700.
  3-Dehydroshikimate => 3,5-Dehydroshikimate. 3-Dehydroshikimate + NADP+ <=> 3,5-Dehydroshikimate + NADPH + H+ (R12885, EC 1.1.1.25). Catalysed by shikimate dehydrogenase: K749_07535.
